A KEGG organism pathway
Organism: Campylobacter coli CVM N29710 (Prokaryotes > Bacteria > Campylobacterota > Campylobacter)
Projected from a reference pathway through KEGG orthologs, so not all of it need apply to this organism.

Reaction sequence 1 (genes listed for only part of it):
Step 1: Sulfur-carrier protein => Adenylyl-[sulfur-carrier protein]. Sulfur-carrier protein + ATP <=> Adenylyl-[sulfur-carrier protein] + Diphosphate (R07459, EC 2.7.7.73). Catalysed by sulfur carrier protein ThiS adenylyltransferase: G157_03745.
Step 2: Adenylyl-[sulfur-carrier protein] => Thiocarboxy-[sulfur-carrier protein]. Reaction R07461. No gene is listed for this step.
Step 3: New starting compound: L-Tyrosine => Iminoglycine. L-Tyrosine + S-Adenosyl-L-methionine + Reduced acceptor <=> Iminoglycine + 4-Cresol + 5'-Deoxyadenosine + L-Methionine + Acceptor (R10246, EC 4.1.99.19). Catalysed by 2-iminoacetate synthase: thiH (G157_03755).
Step 4: 1-Deoxy-D-xylulose 5-phosphate + Iminoglycine + Thiocarboxy-[sulfur-carrier protein] => 2-[(2R,5Z)-2-Carboxy-4-methylthiazol-5(2H)-ylidene]ethyl phosphate. 1-Deoxy-D-xylulose 5-phosphate + Iminoglycine + Thiocarboxy-[sulfur-carrier protein] <=> 2-[(2R,5Z)-2-Carboxy-4-methylthiazol-5(2H)-ylidene]ethyl phosphate + Sulfur-carrier protein + 2 H2O (R10247, EC 2.8.1.10). Catalysed by thiazole synthase: thiG (G157_03750).
Step 5: 2-[(2R,5Z)-2-Carboxy-4-methylthiazol-5(2H)-ylidene]ethyl phosphate => 2-(2-Carboxy-4-methylthiazol-5-yl)ethyl phosphate. Reaction R09977. No gene is listed for this step.
Step 6: New starting compound: Aminoimidazole ribotide => 4-Amino-2-methyl-5-(phosphooxymethyl)pyrimidine. Aminoimidazole ribotide + S-Adenosyl-L-methionine <=> 4-Amino-2-methyl-5-(phosphooxymethyl)pyrimidine + 5'-Deoxyadenosine + L-Methionine + Formate + CO (R03472, EC 4.1.99.17). Catalysed by phosphomethylpyrimidine synthase: G157_06380.
Step 7: 4-Amino-2-methyl-5-(phosphooxymethyl)pyrimidine => 4-Amino-5-hydroxymethyl-2-methylpyrimidine diphosphate. ATP + 4-Amino-2-methyl-5-(phosphooxymethyl)pyrimidine <=> ADP + 4-Amino-5-hydroxymethyl-2-methylpyrimidine diphosphate (R04509, EC 2.7.4.7). Catalysed by hydroxymethylpyrimidine/phosphomethylpyrimidine kinase: G157_03525.
Step 8: 4-Amino-5-hydroxymethyl-2-methylpyrimidine diphosphate + 2-(2-Carboxy-4-methylthiazol-5-yl)ethyl phosphate => Thiamin monophosphate. 4-Amino-5-hydroxymethyl-2-methylpyrimidine diphosphate + 2-(2-Carboxy-4-methylthiazol-5-yl)ethyl phosphate <=> Thiamin monophosphate + Diphosphate + CO2 (R10712, EC 2.5.1.3). Catalysed by thiamine-phosphate pyrophosphorylase: G157_03530, G157_03760.
Step 9: Thiamin monophosphate => Thiamin diphosphate. ATP + Thiamin monophosphate <=> ADP + Thiamin diphosphate (R00617, EC 2.7.4.16). Catalysed by thiamine-monophosphate kinase: G157_01595.

Reaction sequence 2 (genes listed for only part of it):
Step 1: 5-(2-Hydroxyethyl)-4-methylthiazole => 4-Methyl-5-(2-phosphooxyethyl)thiazole. Reaction R04448. No gene is listed for this step.
Step 2: New starting compound: 4-Amino-5-hydroxymethyl-2-methylpyrimidine => 4-Amino-2-methyl-5-(phosphooxymethyl)pyrimidine. ATP + 4-Amino-5-hydroxymethyl-2-methylpyrimidine <=> ADP + 4-Amino-2-methyl-5-(phosphooxymethyl)pyrimidine (R03471, EC 2.7.1.49). Catalysed by hydroxymethylpyrimidine/phosphomethylpyrimidine kinase: G157_03525.
Step 3: 4-Amino-2-methyl-5-(phosphooxymethyl)pyrimidine => 4-Amino-5-hydroxymethyl-2-methylpyrimidine diphosphate. Reaction R04509 (G157_03525), as in step 7 of reaction sequence 1.
Step 4: 4-Amino-5-hydroxymethyl-2-methylpyrimidine diphosphate + 4-Methyl-5-(2-phosphooxyethyl)thiazole => Thiamin monophosphate. 4-Amino-5-hydroxymethyl-2-methylpyrimidine diphosphate + 4-Methyl-5-(2-phosphooxyethyl)thiazole <=> Diphosphate + Thiamin monophosphate (R03223, EC 2.5.1.3). Catalysed by thiamine-phosphate pyrophosphorylase: G157_03530, G157_03760.

Further reactions:
Thiamin diphosphate => Thiamin triphosphate. Thiamin diphosphate + ADP <=> Thiamin triphosphate + AMP (R11319, EC 2.7.4.3). Catalysed by adenylate kinase: adk (G157_05565).
Thiamine => 4-Amino-5-hydroxymethyl-2-methylpyrimidine + 5-(2-Hydroxyethyl)-4-methylthiazole. Thiamine + H2O <=> 4-Amino-5-hydroxymethyl-2-methylpyrimidine + 5-(2-Hydroxyethyl)-4-methylthiazole + H+ (R02133, EC 3.5.99.2). Catalysed by thiaminase (transcriptional activator TenA): G157_06460.
4-Amino-5-aminomethyl-2-methylpyrimidine => 4-Amino-5-hydroxymethyl-2-methylpyrimidine. 4-Amino-5-aminomethyl-2-methylpyrimidine + H2O <=> 4-Amino-5-hydroxymethyl-2-methylpyrimidine + Ammonia (R09993, EC 3.5.99.2). Catalysed by thiaminase (transcriptional activator TenA): G157_06460.
D-Glyceraldehyde 3-phosphate + Pyruvate => 1-Deoxy-D-xylulose 5-phosphate. Pyruvate + D-Glyceraldehyde 3-phosphate <=> 1-Deoxy-D-xylulose 5-phosphate + CO2 (R05636, EC 2.2.1.7). Catalysed by 1-deoxy-D-xylulose-5-phosphate synthase: G157_07045.
[Enzyme]-cysteine + L-Cysteine => [Enzyme]-S-sulfanylcysteine. [Enzyme]-cysteine + L-Cysteine <=> [Enzyme]-S-sulfanylcysteine + L-Alanine (R07460, EC 2.8.1.7). Catalysed by cysteine desulfurase: G157_07505.

This pathway is Thiamine metabolism - Campylobacter coli CVM N29710.
KEGG pathway ccc00730
Class: Metabolism > Metabolism of cofactors and vitamins
